Pathway: Biosynthesis of secondary metabolites - Sandaracinus amylolyticus (part 2 of 3)
KEGG pathway samy01110
Organism: Sandaracinus amylolyticus (Prokaryotes > Bacteria > Myxococcota > Sandaracinus)
Projected from a reference pathway through KEGG orthologs, so not all of it need apply to this organism.

C5 isoprenoid biosynthesis, mevalonate pathway (module M00095, partly present):
5) (R)-5-Phosphomevalonate <=> (R)-5-Diphosphomevalonate. ATP + (R)-5-Phosphomevalonate <=> ADP + (R)-5-Diphosphomevalonate (R03245, EC 2.7.4.2). Catalysed by phosphomevalonate kinase: DB32_000805.
6) (R)-5-Diphosphomevalonate <=> Isopentenyl diphosphate. ATP + (R)-5-Diphosphomevalonate <=> ADP + Orthophosphate + Isopentenyl diphosphate + CO2 (R01121, EC 4.1.1.33). Catalysed by diphosphomevalonate decarboxylase: DB32_000806.
7) Isopentenyl diphosphate <=> Dimethylallyl diphosphate (R01123, EC 5.3.3.2). Catalysed by isopentenyl-diphosphate Delta-isomerase: DB32_000809, DB32_006295.

Threonine biosynthesis, aspartate => homoserine => threonine (module M00018, partly present):
1) L-Aspartate <=> 4-Phospho-L-aspartate. Reaction R00480 (DB32_003583, DB32_004060), as in step 1 of module M00527.
2) 4-Phospho-L-aspartate <=> L-Aspartate 4-semialdehyde. Reaction R02291 (DB32_004264), as in step 2 of module M00527.
3) L-Aspartate 4-semialdehyde <=> L-Homoserine. L-Homoserine + NAD+ <=> L-Aspartate 4-semialdehyde + NADH + H+ (R01773, EC 1.1.1.3). Catalysed by homoserine dehydrogenase: DB32_002607. Alternatively: L-Homoserine + NADP+ <=> L-Aspartate 4-semialdehyde + NADPH + H+ (R01775, EC 1.1.1.3). Catalysed by homoserine dehydrogenase: DB32_002607.
4) L-Homoserine <=> O-Phospho-L-homoserine. Reaction R01771. No gene is listed for this step.
5) O-Phospho-L-homoserine <=> L-Threonine. O-Phospho-L-homoserine + H2O <=> L-Threonine + Orthophosphate (R01466, EC 4.2.3.1). Catalysed by threonine synthase: DB32_003820.

Ornithine-ammonia cycle (module M00978, partly present):
1) Ammonia <=> L-Glutamine. ATP + L-Glutamate + Ammonia <=> ADP + Orthophosphate + L-Glutamine (R00253, EC 6.3.1.2). Catalysed by glutamine synthetase: DB32_002824.
2) L-Glutamine <=> Carbamoyl phosphate. 2 ATP + L-Glutamine + HCO3- + H2O <=> 2 ADP + Orthophosphate + L-Glutamate + Carbamoyl phosphate (R00575, EC 6.3.5.5). Catalysed by carbamoyl-phosphate synthase large subunit: DB32_004201; carbamoyl-phosphate synthase small subunit: DB32_003461.
3) Carbamoyl phosphate <=> L-Citrulline. Carbamoyl phosphate + L-Ornithine <=> Orthophosphate + L-Citrulline (R01398, EC 2.1.3.3). Catalysed by ornithine carbamoyltransferase: DB32_006394.
4) L-Citrulline <=> N-(L-Arginino)succinate. ATP + L-Citrulline + L-Aspartate <=> AMP + Diphosphate + N-(L-Arginino)succinate (R01954, EC 6.3.4.5). Catalysed by argininosuccinate synthase: DB32_002103.
5) N-(L-Arginino)succinate <=> L-Arginine. N-(L-Arginino)succinate <=> Fumarate + L-Arginine (R01086, EC 4.3.2.1). Catalysed by argininosuccinate lyase: DB32_003456.
6) L-Arginine <=> CO2 + Ammonia. Reaction R13308. No gene is listed for this step.

Zeaxanthin biosynthesis, lycopene => beta-carotene => zeaxanthin (module M01045, partly present):
1) Lycopene <=> gamma-Carotene (R05341, EC 5.5.1.19). Catalysed by lycopene beta-cyclase: DB32_005180.
2) gamma-Carotene <=> beta-Carotene (R03824, EC 5.5.1.19). Catalysed by lycopene beta-cyclase: DB32_005180.
3) beta-Carotene <=> beta-Cryptoxanthin. Reaction R07558. No gene is listed for this step.
4) beta-Cryptoxanthin <=> Zeaxanthin. Reaction R07559. No gene is listed for this step.

Further reactions:
* Obtusifoliol <=> 4alpha-Methyl-5alpha-ergosta-8,14,24(28)-trien-3beta-ol. Obtusifoliol + 3 [Reduced NADPH---hemoprotein reductase] + 3 Oxygen <=> 4alpha-Methyl-5alpha-ergosta-8,14,24(28)-trien-3beta-ol + Formate + 3 [Oxidized NADPH---hemoprotein reductase] + 4 H2O (R05731, EC 1.14.14.154). Catalysed by sterol 14alpha-demethylase: DB32_006288.
* Delta7-Avenasterol <=> 5-Dehydroavenasterol. Delta7-Avenasterol + 2 Ferrocytochrome b5 + Oxygen + 2 H+ <=> 5-Dehydroavenasterol + 2 Ferricytochrome b5 + 2 H2O (R07486, EC 1.14.19.20). Catalysed by Delta7-sterol 5-desaturase: DB32_000704, DB32_004537.
* 5-Dehydroavenasterol <=> Isofucosterol (R07487, EC 1.3.1.21). Catalysed by 7-dehydrocholesterol reductase: DB32_007447.
* Episterol <=> 5-Dehydroepisterol. Episterol + 2 Ferrocytochrome b5 + Oxygen + 2 H+ <=> 5-Dehydroepisterol + 2 Ferricytochrome b5 + 2 H2O (R07491, EC 1.14.19.20). Catalysed by Delta7-sterol 5-desaturase: DB32_000704, DB32_004537.
* 5-Dehydroepisterol <=> 24-Methylenecholesterol (R07492, EC 1.3.1.21). Catalysed by 7-dehydrocholesterol reductase: DB32_007447.
* Lanosterol <=> 4,4-Dimethyl-5alpha-cholesta-8,14,24-trien-3beta-ol. Lanosterol + 3 [Reduced NADPH---hemoprotein reductase] + 3 Oxygen <=> 4,4-Dimethyl-5alpha-cholesta-8,14,24-trien-3beta-ol + Formate + 3 [Oxidized NADPH---hemoprotein reductase] + 4 H2O (R05640, EC 1.14.14.154). Catalysed by sterol 14alpha-demethylase: DB32_006288.
* Fecosterol <=> Episterol (R07497). Catalysed by C-8 sterol isomerase: DB32_006287.
* OPC8-CoA <=> trans-2-Enoyl-OPC8-CoA. OPC8-CoA + FAD <=> trans-2-Enoyl-OPC8-CoA + FADH2 (R07888, EC 1.3.3.6). Catalysed by acyl-CoA oxidase: DB32_007526.
* 3-Oxo-OPC8-CoA <=> OPC6-CoA. OPC6-CoA + Acetyl-CoA <=> CoA + 3-Oxo-OPC8-CoA (R07891, EC 2.3.1.16). Catalysed by acetyl-CoA acyltransferase: DB32_001947, DB32_005864.
* OPC6-CoA <=> trans-2-Enoyl-OPC6-CoA. OPC6-CoA + FAD <=> trans-2-Enoyl-OPC6-CoA + FADH2 (R07892, EC 1.3.3.6). Catalysed by acyl-CoA oxidase: DB32_007526.
* 3-Oxo-OPC6-CoA <=> OPC4-CoA. OPC4-CoA + Acetyl-CoA <=> CoA + 3-Oxo-OPC6-CoA (R07895, EC 2.3.1.16). Catalysed by acetyl-CoA acyltransferase: DB32_001947, DB32_005864.
* OPC4-CoA <=> trans-2-Enoyl-OPC4-CoA. OPC4-CoA + FAD <=> trans-2-Enoyl-OPC4-CoA + FADH2 (R07896, EC 1.3.3.6). Catalysed by acyl-CoA oxidase: DB32_007526.
* 3-Oxo-OPC4-CoA <=> (+)-7-Isojasmonic acid CoA. (+)-7-Isojasmonic acid CoA + Acetyl-CoA <=> CoA + 3-Oxo-OPC4-CoA (R07899, EC 2.3.1.16). Catalysed by acetyl-CoA acyltransferase: DB32_001947, DB32_005864.
* (S)-3-Hydroxy-3-methylglutaryl-CoA <=> (R)-Mevalonate. (R)-Mevalonate + CoA + 2 NAD+ <=> (S)-3-Hydroxy-3-methylglutaryl-CoA + 2 NADH + 2 H+ (R02081, EC 1.1.1.88). Catalysed by hydroxymethylglutaryl-CoA reductase: DB32_000804, DB32_006294.
* 2-Phosphoglycolate <=> Glycolate. 2-Phosphoglycolate + H2O <=> Glycolate + Orthophosphate (R01334, EC 3.1.3.18). Catalysed by phosphoglycolate phosphatase: DB32_006969.
* Glycolate + Oxygen <=> Glyoxylate + Hydrogen peroxide (R00475, EC 1.1.3.15). Catalysed by glycolate dehydrogenase FAD-linked subunit: DB32_006650.
* Hydrogen peroxide <=> Oxygen. 2 Hydrogen peroxide <=> Oxygen + 2 H2O (R00009, EC 1.11.1.6). Catalysed by catalase: DB32_001550.
* Glyoxylate + L-Glutamate <=> 2-Oxoglutarate + Glycine. Glycine + 2-Oxoglutarate <=> Glyoxylate + L-Glutamate (R00372, EC 2.6.1.44). Catalysed by alanine-glyoxylate transaminase / serine-glyoxylate transaminase / serine-pyruvate transaminase: DB32_002085, DB32_007915.
* Glycine <=> L-Serine. 5,10-Methylenetetrahydrofolate + Glycine + H2O <=> Tetrahydrofolate + L-Serine (R00945, EC 2.1.2.1). Catalysed by glycine hydroxymethyltransferase: DB32_004249.
* L-Serine + Glyoxylate <=> Hydroxypyruvate + Glycine (R00588, EC 2.6.1.45). Catalysed by alanine-glyoxylate transaminase / serine-glyoxylate transaminase / serine-pyruvate transaminase: DB32_002085, DB32_007915.
* Hydroxypyruvate <=> D-Glycerate. D-Glycerate + NAD+ <=> Hydroxypyruvate + NADH + H+ (R01388, EC 1.1.1.26). Catalysed by glyoxylate reductase: DB32_008550.
* Glycine <=> Ammonia. Glycine + Tetrahydrofolate + NAD+ <=> 5,10-Methylenetetrahydrofolate + Ammonia + CO2 + NADH + H+ (R01221, EC 1.4.1.27). Catalysed by glycine cleavage system P protein (glycine dehydrogenase) subunit 1: DB32_005158; glycine cleavage system P protein (glycine dehydrogenase) subunit 2: DB32_008691; dihydrolipoyl dehydrogenase: DB32_005885; glycine cleavage system T protein (aminomethyltransferase): DB32_005156; glycine cleavage system H protein: DB32_005157.
* L-Proline <=> L-Prolyl-[pcp]. L-Proline + Peptidyl-carrier protein + ATP <=> L-Prolyl-[pcp] + AMP + Diphosphate (R06746, EC 6.2.1.53). Catalysed by L-proline---[L-prolyl-carrier protein] ligase: DB32_001325.
* L-Prolyl-[pcp] <=> Pyrrole-2-carbonyl-[pcp]. L-Prolyl-[pcp] + 2 Electron-transferring flavoprotein <=> Pyrrole-2-carbonyl-[pcp] + 2 Reduced electron-transferring flavoprotein (R06747, EC 1.3.8.14). Catalysed by L-prolyl-PCP dehydrogenase: DB32_001324.
* 2-Methoxy-6-all-trans-polyprenyl-1,4-benzoquinol <=> 5-Methoxy-2-methyl-3-(all-trans-polyprenyl)benzene-1,4-diol. S-Adenosyl-L-methionine + 2-Methoxy-6-all-trans-polyprenyl-1,4-benzoquinol <=> S-Adenosyl-L-homocysteine + 5-Methoxy-2-methyl-3-(all-trans-polyprenyl)benzene-1,4-diol (R09737, EC 2.1.1.201). Catalysed by demethylmenaquinone methyltransferase / 2-methoxy-6-polyprenyl-1,4-benzoquinol methylase: DB32_008591.
* D-Fructose 6-phosphate <=> D-Mannose 6-phosphate. D-Mannose 6-phosphate <=> D-Fructose 6-phosphate (R00772, EC 5.3.1.8). Catalysed by mannose-6-phosphate isomerase: DB32_002949.
* D-Mannose 6-phosphate <=> D-Mannose 1-phosphate (R01818, EC 5.4.2.8). Catalysed by phosphomannomutase: DB32_005742; phosphomannomutase / phosphoglucomutase: DB32_003848.
* D-Mannose 1-phosphate <=> GDP-mannose. GTP + D-Mannose 1-phosphate <=> Diphosphate + GDP-mannose (R00885, EC 2.7.7.13). Catalysed by mannose-1-phosphate guanylyltransferase: DB32_004118; mannose-1-phosphate guanylyltransferase: DB32_003849.
* Isopenicillin N <=> Penicillin N (R04147, EC 5.1.1.17). Catalysed by isopenicillin-N epimerase: DB32_008262.
* Tetracycline <=> Chlortetracycline. Tetracycline + FADH2 + Cl- + Oxygen + H+ <=> Chlortetracycline + FAD + 2 H2O (R11478, EC 1.14.19.49). Catalysed by tetracycline 7-halogenase / FADH2 O2-dependent halogenase: DB32_006387.
* Anthraniloyl-CoA <=> 2-Methylquinolin-4-ol. Anthraniloyl-CoA + 2 Malonyl-CoA <=> 2-Methylquinolin-4-ol + 3 CO2 + 3 CoA (R12049, EC 2.3.1.-). Catalysed by acyl carrier protein: DB32_000656, DB32_001410, DB32_002872, DB32_003478, DB32_003888, DB32_008343.
* Indoleglycerol phosphate <=> Indole. Indoleglycerol phosphate <=> Indole + D-Glyceraldehyde 3-phosphate (R02340, EC 4.2.1.20). Catalysed by tryptophan synthase alpha chain: DB32_005705; tryptophan synthase beta chain: DB32_005704; tryptophan synthase beta chain: DB32_000330.
* L-Methionine <=> S-Adenosyl-L-methionine. Orthophosphate + Diphosphate + S-Adenosyl-L-methionine <=> ATP + L-Methionine + H2O (R00177, EC 2.5.1.6). Catalysed by S-adenosylmethionine synthetase: DB32_000329, DB32_007373.
* Monodechloroaminopyrrolnitrin <=> Aminopyrrolnitrin. Monodechloroaminopyrrolnitrin + FADH2 + Cl- + Oxygen + H+ <=> Aminopyrrolnitrin + FAD + 2 H2O (R11106, EC 1.14.19.-). Catalysed by tetracycline 7-halogenase / FADH2 O2-dependent halogenase: DB32_006387.
* delta-Carotene <=> alpha-Carotene (R06962, EC 5.5.1.19). Catalysed by lycopene beta-cyclase: DB32_005180.
* Chorismate <=> Prephenate (R01715, EC 5.4.99.5). Catalysed by chorismate mutase / prephenate dehydratase: DB32_003753, DB32_005203.
* Prephenate <=> Phenylpyruvate. Prephenate <=> Phenylpyruvate + H2O + CO2 (R01373, EC 4.2.1.51). Catalysed by chorismate mutase / prephenate dehydratase: DB32_003753, DB32_005203.
* Phenylpyruvate <=> L-Phenylalanine. L-Phenylalanine + 2-Oxoglutarate <=> Phenylpyruvate + L-Glutamate (R00694, EC 2.6.1.1, 2.6.1.9). Catalysed by aspartate aminotransferase: DB32_002077, DB32_002968, DB32_005118, DB32_007837, DB32_008655; histidinol-phosphate aminotransferase: DB32_005608.
* L-Arogenate <=> L-Phenylalanine. L-Arogenate <=> L-Phenylalanine + H2O + CO2 (R00691, EC 4.2.1.51). Catalysed by chorismate mutase / prephenate dehydratase: DB32_003753, DB32_005203.
* L-Glutamate + L-Cysteine => gamma-L-Glutamyl-L-cysteine. ATP + L-Glutamate + L-Cysteine <=> ADP + Orthophosphate + gamma-L-Glutamyl-L-cysteine (R00894, EC 6.3.2.2). Catalysed by glutamate---cysteine ligase: DB32_005260.
* L-Histidine => Hercynine. L-Histidine + 3 S-Adenosyl-L-methionine + H+ <=> Hercynine + 3 S-Adenosyl-L-homocysteine (R01169, EC 2.1.1.44). Catalysed by L-histidine Nalpha-methyltransferase: DB32_005944.
* trans,trans-Farnesyl diphosphate <=> di-trans,poly-cis-Undecaprenyl diphosphate. trans,trans-Farnesyl diphosphate + 8 Isopentenyl diphosphate <=> di-trans,poly-cis-Undecaprenyl diphosphate + 8 Diphosphate (R06447, EC 2.5.1.31). Catalysed by undecaprenyl diphosphate synthase: DB32_008600.
* trans,trans-Farnesyl diphosphate <=> all-trans-Octaprenyl diphosphate. trans,trans-Farnesyl diphosphate + 5 Isopentenyl diphosphate <=> all-trans-Octaprenyl diphosphate + 5 Diphosphate (R09248, EC 2.5.1.90). Catalysed by octaprenyl-diphosphate synthase: DB32_008592.
* Lanosterol <=> 4,4-Dimethyl-5alpha-cholesta-8,14,24-trien-3beta-ol. Lanosterol + 6 Reduced ferredoxin + 6 H+ + 3 Oxygen <=> 4,4-Dimethyl-5alpha-cholesta-8,14,24-trien-3beta-ol + Formate + 6 Oxidized ferredoxin + 4 H2O (R12323, EC 1.14.15.36). Catalysed by sterol 14alpha-demethylase: DB32_006288.
* Acyl-carrier protein + Malonyl-CoA <=> Malonyl-[acyl-carrier protein]. Malonyl-CoA + Acyl-carrier protein <=> CoA + Malonyl-[acyl-carrier protein] (R01626, EC 2.3.1.39). Catalysed by [acyl-carrier-protein] S-malonyltransferase: DB32_001415, DB32_002924.
* Acetyl-CoA <=> Malonyl-CoA. ATP + Acetyl-CoA + HCO3- <=> ADP + Orthophosphate + Malonyl-CoA (R00742, EC 6.4.1.2). Catalysed by acetyl-CoA carboxylase, biotin carboxylase subunit: DB32_003311, DB32_004726, DB32_005188; acetyl-CoA carboxylase carboxyl transferase subunit alpha: DB32_004500; acetyl-CoA carboxylase carboxyl transferase subunit beta: DB32_003326; acetyl-CoA carboxylase biotin carboxyl carrier protein: DB32_003312, DB32_004728.
* Acetaldehyde <=> Acetate. Acetaldehyde + NAD+ + H2O <=> Acetate + NADH + H+ (R00710, EC 1.2.1.3). Catalysed by aldehyde dehydrogenase (NAD+): DB32_002546, DB32_003544.
* Acetate <=> Acetyl-CoA. ATP + Acetate + CoA <=> AMP + Diphosphate + Acetyl-CoA (R00235, EC 6.2.1.1). Catalysed by acetyl-CoA synthetase: DB32_007268.
* Propanoyl-CoA + Acetyl-CoA <=> 2-Methylacetoacetyl-CoA. Propanoyl-CoA + Acetyl-CoA <=> CoA + 2-Methylacetoacetyl-CoA (R00927, EC 2.3.1.16). Catalysed by acetyl-CoA acyltransferase: DB32_001947, DB32_005864.
* cis-beta-D-Glucosyl-2-hydroxycinnamate <=> cis-2-Hydroxycinnamate. cis-beta-D-Glucosyl-2-hydroxycinnamate + H2O <=> cis-2-Hydroxycinnamate + D-Glucose (R04998, EC 3.2.1.21). Catalysed by beta-glucosidase: DB32_008024; beta-glucosidase: DB32_003177, DB32_007860.
* Malonyl-CoA <=> Dodecanoyl-[acyl-carrier protein]. Malonyl-CoA + Acetyl-CoA <=> Dodecanoyl-[acyl-carrier protein] (R11671). Catalysed by 3-oxoacyl-[acyl-carrier protein] reductase: DB32_000949, DB32_001412, DB32_001928, DB32_002239, DB32_002969, DB32_003887; [acyl-carrier-protein] S-malonyltransferase: DB32_001415, DB32_002924.
* 4-Hydroxybenzoyl-CoA <=> 4-Hydroxybenzoate. 4-Hydroxybenzoyl-CoA + H2O <=> 4-Hydroxybenzoate + CoA (R01301, EC 3.1.2.23). Catalysed by 4-hydroxybenzoyl-CoA thioesterase: DB32_003306.
* L-Aspartate <=> Oxaloacetate. L-Aspartate + 2-Oxoglutarate <=> Oxaloacetate + L-Glutamate (R00355, EC 2.6.1.1). Catalysed by aspartate aminotransferase: DB32_002077, DB32_002968, DB32_005118, DB32_007837, DB32_008655.
* Oxaloacetate <=> Phosphoenolpyruvate. ATP + Oxaloacetate <=> ADP + Phosphoenolpyruvate + CO2 (R00341, EC 4.1.1.49). Catalysed by phosphoenolpyruvate carboxykinase (ATP): DB32_005604.
* Pyruvate <=> Phosphoenolpyruvate. ATP + Pyruvate + H2O <=> AMP + Phosphoenolpyruvate + Orthophosphate (R00199, EC 2.7.9.2). Catalysed by pyruvate, water dikinase: DB32_006869.
* Pyruvate <=> Phosphoenolpyruvate. ATP + Pyruvate <=> ADP + Phosphoenolpyruvate (R00200, EC 2.7.1.40). Catalysed by pyruvate kinase: DB32_008322.
* Pyruvate <=> Acetyl-CoA. Pyruvate + CoA + NAD+ <=> Acetyl-CoA + CO2 + NADH + H+ (R00209, EC 1.2.1.104). Catalysed by pyruvate dehydrogenase E1 component subunit alpha: DB32_000883, DB32_001914, DB32_005884; pyruvate dehydrogenase E1 component subunit beta: DB32_000882, DB32_001915; dihydrolipoyl dehydrogenase: DB32_005885; pyruvate dehydrogenase E2 component (dihydrolipoyllysine-residue acetyltransferase): DB32_000881, DB32_001916.
* Sinapyl alcohol <=> Syringyl lignin (R03919, EC 1.11.1.21). Catalysed by catalase-peroxidase: DB32_001446.
* Dopamine <=> 3,4-Dihydroxyphenylacetaldehyde. Dopamine + H2O + Oxygen <=> 3,4-Dihydroxyphenylacetaldehyde + Ammonia + Hydrogen peroxide (R04300, EC 1.4.3.4). Catalysed by monoamine oxidase: DB32_001500, DB32_002927.
* L-Tyrosine <=> 3,4-Dihydroxy-L-phenylalanine. L-Tyrosine + Oxygen <=> 3,4-Dihydroxy-L-phenylalanine + H2O (R00731, EC 1.14.18.1). Catalysed by tyrosinase: DB32_001184.
* L-Tyrosine <=> 3-(4-Hydroxyphenyl)pyruvate. L-Tyrosine + 2-Oxoglutarate <=> 3-(4-Hydroxyphenyl)pyruvate + L-Glutamate (R00734, EC 2.6.1.1, 2.6.1.9). Catalysed by aspartate aminotransferase: DB32_002077, DB32_002968, DB32_005118, DB32_007837, DB32_008655; histidinol-phosphate aminotransferase: DB32_005608.
* Tyramine <=> Dopamine. Tyramine + Oxygen + NADH + H+ <=> Dopamine + NAD+ + H2O (R02383, EC 1.14.18.1). Catalysed by tyrosinase: DB32_001184.
* Coniferyl alcohol <=> Guaiacyl lignin (R02596, EC 1.11.1.21). Catalysed by catalase-peroxidase: DB32_001446.
* 4-Coumaryl alcohol <=> p-Hydroxyphenyl lignin (R04007, EC 1.11.1.21). Catalysed by catalase-peroxidase: DB32_001446.
* all-trans-Neurosporene <=> beta-Zeacarotene (R04801, EC 5.5.1.19). Catalysed by lycopene beta-cyclase: DB32_005180.
* Dimethylallyl diphosphate <=> tRNA containing 6-isopentenyladenosine. Dimethylallyl diphosphate + tRNA adenine <=> Diphosphate + tRNA containing 6-isopentenyladenosine (R01122, EC 2.5.1.75). Catalysed by tRNA dimethylallyltransferase: DB32_005143.
* Menaquinone <=> Menaquinol. Menaquinone + H+ + NADH <=> Menaquinol + NAD+ (R02964, EC 1.6.5.2). Catalysed by NAD(P)H dehydrogenase (quinone): DB32_008143; NAD(P)H dehydrogenase (quinone): DB32_002652.
* Isochorismate <=> (2S,3S)-2,3-Dihydro-2,3-dihydroxybenzoate. Isochorismate + H2O <=> (2S,3S)-2,3-Dihydro-2,3-dihydroxybenzoate + Pyruvate (R03037, EC 3.3.2.1). Catalysed by bifunctional isochorismate lyase / aryl carrier protein: DB32_005870.
* (2S,3S)-2,3-Dihydro-2,3-dihydroxybenzoate <=> 2,3-Dihydroxybenzoate. (2S,3S)-2,3-Dihydro-2,3-dihydroxybenzoate + NAD+ <=> 2,3-Dihydroxybenzoate + NADH + H+ (R01505, EC 1.3.1.28). Catalysed by 2,3-dihydro-2,3-dihydroxybenzoate dehydrogenase: DB32_005868.
* 2,3-Dihydroxybenzoate <=> Enterochelin. 6 ATP + 3 2,3-Dihydroxybenzoate + 3 L-Serine <=> Enterochelin + 6 AMP + 6 Diphosphate (R07644, EC 6.3.2.14). Catalysed by bifunctional isochorismate lyase / aryl carrier protein: DB32_005870; 2,3-dihydroxybenzoate---[aryl-carrier protein] ligase: DB32_005873.
* Phylloquinol <=> Phylloquinone. Phylloquinone + NADH + H+ <=> Phylloquinol + NAD+ (R03816, EC 1.6.5.2). Catalysed by NAD(P)H dehydrogenase (quinone): DB32_008143; NAD(P)H dehydrogenase (quinone): DB32_002652.
* L-Valine <=> 3-Methyl-2-oxobutanoic acid. L-Valine + H2O + NAD+ <=> 3-Methyl-2-oxobutanoic acid + Ammonia + NADH + H+ (R01434, EC 1.4.1.9). Catalysed by leucine dehydrogenase: DB32_008313.
* L-Isoleucine <=> (S)-3-Methyl-2-oxopentanoic acid. L-Isoleucine + NAD+ + H2O <=> (S)-3-Methyl-2-oxopentanoic acid + Ammonia + NADH + H+ (R02196, EC 1.4.1.9). Catalysed by leucine dehydrogenase: DB32_008313.
* 2-Oxoglutarate <=> Succinyl-CoA. 2-Oxoglutarate + CoA + NAD+ <=> Succinyl-CoA + CO2 + NADH + H+ (R08549, EC 1.2.1.105). Catalysed by 2-oxoglutarate dehydrogenase E1 component: DB32_002724; dihydrolipoyl dehydrogenase: DB32_005885; 2-oxoglutarate dehydrogenase E2 component (dihydrolipoamide succinyltransferase): DB32_002010.
* L-Glutamate <=> 2-Oxoglutarate. 2 L-Glutamate + NADP+ <=> L-Glutamine + 2-Oxoglutarate + NADPH + H+ (R00114, EC 1.4.1.13). Catalysed by glutamate synthase (NADPH) small chain: DB32_006109.
* L-Glutamate <=> L-Glutamyl 5-phosphate. ATP + L-Glutamate <=> ADP + L-Glutamyl 5-phosphate (R00239, EC 2.7.2.11). Catalysed by glutamate 5-kinase: DB32_003938.
* L-Glutamate <=> N-Acetyl-L-glutamate. Acetyl-CoA + L-Glutamate <=> CoA + N-Acetyl-L-glutamate (R00259, EC 2.3.1.1). Catalysed by glutamate N-acetyltransferase / amino-acid N-acetyltransferase: DB32_004370; amino-acid N-acetyltransferase: DB32_002346.
* N-Acetyl-L-glutamate <=> N-Acetyl-L-glutamate 5-phosphate. ATP + N-Acetyl-L-glutamate <=> ADP + N-Acetyl-L-glutamate 5-phosphate (R02649, EC 2.7.2.8). Catalysed by acetylglutamate kinase: DB32_006398.
* Uroporphyrinogen I <=> Coproporphyrinogen I. Uroporphyrinogen I <=> Coproporphyrinogen I + 4 CO2 (R04972, EC 4.1.1.37). Catalysed by uroporphyrinogen decarboxylase: DB32_002929.
* Coproporphyrinogen III <=> Coproporphyrin III. Coproporphyrinogen III + 3 Oxygen <=> Coproporphyrin III + 3 Hydrogen peroxide (R04178, EC 1.3.3.15). Catalysed by protoporphyrinogen/coproporphyrinogen III oxidase: DB32_002930.
* Heme <=> Heme O. Heme + H2O + trans,trans-Farnesyl diphosphate <=> Heme O + Diphosphate (R07411, EC 2.5.1.141). Catalysed by heme o synthase: DB32_007831.
* Heme O <=> Heme A. Heme O + H2O + 2 Acceptor <=> Heme A + 2 Reduced acceptor (R07412, EC 1.17.99.9). Catalysed by heme a synthase: DB32_005895.
* Heme <=> Biliverdin-IX-delta. Heme + 3 Reduced acceptor + 3 Oxygen <=> Biliverdin-IX-delta + CO + Fe2+ + 3 Acceptor + 3 H2O (R11816, EC 1.14.99.58). Catalysed by heme oxygenase (biliverdin-IX-beta and delta-forming): DB32_000106.
* 3-Phospho-D-glycerate <=> 3-Phospho-D-glyceroyl phosphate. ATP + 3-Phospho-D-glycerate <=> ADP + 3-Phospho-D-glyceroyl phosphate (R01512, EC 2.7.2.3). Catalysed by phosphoglycerate kinase: DB32_003992.
* 3-Phospho-D-glycerate <=> 3-Phosphonooxypyruvate. 3-Phospho-D-glycerate + NAD+ <=> 3-Phosphonooxypyruvate + NADH + H+ (R01513, EC 1.1.1.95). Catalysed by D-3-phosphoglycerate dehydrogenase / 2-oxoglutarate reductase: DB32_002092, DB32_003763.
* L-Serine <=> Pyruvate. L-Serine <=> Pyruvate + Ammonia (R00220, EC 4.3.1.17, 4.3.1.19). Catalysed by L-serine dehydratase: DB32_006353; threonine dehydratase: DB32_003121.
* O-Phospho-L-serine <=> 3-Phosphonooxypyruvate. O-Phospho-L-serine + 2-Oxoglutarate <=> 3-Phosphonooxypyruvate + L-Glutamate (R04173, EC 2.6.1.52). Catalysed by phosphoserine aminotransferase: DB32_008657.
* L-Serine <=> L-Cysteine. L-Serine + Hydrogen sulfide <=> L-Cysteine + H2O (R00891, EC 4.2.1.22). Catalysed by cystathionine beta-synthase: DB32_001683.
* L-Serine <=> L-Cystathionine. L-Serine + L-Homocysteine <=> L-Cystathionine + H2O (R01290, EC 4.2.1.22). Catalysed by cystathionine beta-synthase: DB32_001683.
* L-Cystathionine <=> L-Cysteine. L-Cystathionine + H2O <=> L-Cysteine + Ammonia + 2-Oxobutanoate (R01001, EC 4.4.1.1). Catalysed by cystathionine gamma-lyase: DB32_000928.
* L-Homocysteine <=> L-Methionine. 5-Methyltetrahydrofolate + L-Homocysteine <=> Tetrahydrofolate + L-Methionine (R00946, EC 2.1.1.13). Catalysed by 5-methyltetrahydrofolate--homocysteine methyltransferase: DB32_004846; methionine synthase / methylenetetrahydrofolate reductase (NADH): DB32_004362.
* 2-(2'-Methylthio)ethylmalic acid <=> 3-(2'-Methylthio)ethylmalic acid (R08620, EC 4.2.1.170). Catalysed by 3-isopropylmalate/(R)-2-methylmalate dehydratase large subunit: DB32_004946, DB32_005208.
* 2-Oxo-5-methylthiopentanoic acid <=> Homomethionine. 2-Oxo-5-methylthiopentanoic acid + L-Amino acid <=> Homomethionine + 2-Oxo acid (R08622, EC 2.6.1.-). Catalysed by branched-chain amino acid aminotransferase: DB32_004039, DB32_004546, DB32_006067.
* D-Glycerate <=> 2-Phospho-D-glycerate. D-Glycerate + ATP <=> 2-Phospho-D-glycerate + ADP (R08572, EC 2.7.1.165). Catalysed by glycerate 2-kinase: DB32_003403.
* 2-Phospho-D-glycerate <=> Phosphoenolpyruvate. 2-Phospho-D-glycerate <=> Phosphoenolpyruvate + H2O (R00658, EC 4.2.1.11). Catalysed by enolase 1/2/3: DB32_004589.
* 2-Phospho-D-glycerate <=> 3-Phospho-D-glycerate (R01518, EC 5.4.2.12). Catalysed by 2,3-bisphosphoglycerate-independent phosphoglycerate mutase: DB32_002440.
* Ammonia <=> L-Glutamine. L-Glutamine + H2O <=> L-Glutamate + Ammonia (R00256, EC 3.5.1.2, 6.3.5.5). Catalysed by glutaminase: DB32_003307, DB32_007993; carbamoyl-phosphate synthase large subunit: DB32_004201; carbamoyl-phosphate synthase small subunit: DB32_003461; phosphoribosylformylglycinamidine synthase subunit PurQ / glutaminase: DB32_002542.
* L-Proline <=> (S)-1-Pyrroline-5-carboxylate. L-Proline + NAD+ <=> (S)-1-Pyrroline-5-carboxylate + NADH + H+ (R01248, EC 1.5.1.2). Catalysed by pyrroline-5-carboxylate reductase: DB32_002326.
* L-Proline <=> (S)-1-Pyrroline-5-carboxylate. L-Proline + NADP+ <=> (S)-1-Pyrroline-5-carboxylate + NADPH + H+ (R01251, EC 1.5.1.2). Catalysed by pyrroline-5-carboxylate reductase: DB32_002326.
* L-Proline <=> (S)-1-Pyrroline-5-carboxylate. L-Proline + Quinone <=> (S)-1-Pyrroline-5-carboxylate + Hydroquinone (R01253, EC 1.5.5.2). Catalysed by RHH-type transcriptional regulator, proline utilization regulon repressor / proline dehydrogenase / delta 1-pyrroline-5-carboxylate dehydrogenase: DB32_006595.
* ATP + Glycerol <=> ADP + sn-Glycerol 3-phosphate (R00847, EC 2.7.1.30). Catalysed by glycerol kinase: DB32_002562.
* Links 1-Acylglycerol and Glycerol. 1-Acylglycerol + H2O <=> Glycerol + Fatty acid (R01351, EC 3.1.1.23). Catalysed by acylglycerol lipase: DB32_001566, DB32_001723.
* Links D-Glyceraldehyde and D-Glycerate. D-Glyceraldehyde + NAD+ + H2O <=> D-Glycerate + NADH + H+ (R01752, EC 1.2.1.3). Catalysed by aldehyde dehydrogenase (NAD+): DB32_002546, DB32_003544.
* Links Triacylglycerol and 1,2-Diacyl-sn-glycerol. Triacylglycerol + H2O <=> 1,2-Diacyl-sn-glycerol + Fatty acid (R02250, EC 3.1.1.3). Catalysed by triacylglycerol lipase: DB32_001994, DB32_004521.
* CDP-diacylglycerol <=> Phosphatidylserine. CDP-diacylglycerol + L-Serine <=> CMP + Phosphatidylserine (R01800, EC 2.7.8.8). Catalysed by CDP-diacylglycerol---serine O-phosphatidyltransferase: DB32_000885, DB32_006669.
* Phosphatidylserine <=> Phosphatidylethanolamine. Phosphatidylserine <=> Phosphatidylethanolamine + CO2 (R02055, EC 4.1.1.65). Catalysed by phosphatidylserine decarboxylase: DB32_002822.
* Phosphatidate <=> CDP-diacylglycerol. CTP + Phosphatidate <=> Diphosphate + CDP-diacylglycerol (R01799, EC 2.7.7.41). Catalysed by phosphatidate cytidylyltransferase: DB32_008601.
* Phosphatidate <=> 1-Acyl-sn-glycerol 3-phosphate. Phosphatidate + CoA <=> 1-Acyl-sn-glycerol 3-phosphate + Acyl-CoA (R02241, EC 2.3.1.51). Catalysed by 1-acyl-sn-glycerol-3-phosphate acyltransferase: DB32_003475, DB32_004043.
* Phosphatidylcholine <=> 1,2-Diacyl-sn-glycerol. Phosphatidylcholine + H2O <=> 1,2-Diacyl-sn-glycerol + Choline phosphate (R01312, EC 3.1.4.3). Catalysed by phospholipase C: DB32_004534.
* 1,2-Diacyl-sn-glycerol <=> Phosphatidate. ATP + 1,2-Diacyl-sn-glycerol <=> ADP + Phosphatidate (R02240, EC 2.7.1.107). Catalysed by diacylglycerol kinase (ATP): DB32_003476.
* Links Triacylglycerol and 1,2-Diacyl-sn-glycerol. Triacylglycerol + CoA <=> 1,2-Diacyl-sn-glycerol + Acyl-CoA (R02251, EC 2.3.1.20). Catalysed by wax synthase / diacylglycerol O-acyltransferase: DB32_000100.
* Phosphatidylethanolamine <=> 1,2-Diacyl-sn-glycerol. Phosphatidylethanolamine + H2O <=> 1,2-Diacyl-sn-glycerol + Ethanolamine phosphate (R02052, EC 3.1.4.3). Catalysed by phospholipase C: DB32_004534.
